# Phosphatidylethanolamine Biosynthesis PE(15:0/20:3(8Z,11Z,14Z)-O(5,6)) (SMP0127135, PW128754)

Organism: Homo sapiens
Category: Metabolite Pathway / Metabolic

## Description
Phosphatidylethanolamines (PE) are a class of phospholipids that incorporate a phosphoric acid headgroup into a diacylglycerol backbone. They are the second most abundant phospholipid in eukaryotic cell membranes, and contrary to phosphatidylcholine, it is concentrated with phosphatidylserine in the cell membrane's inner leaflet. In Homo sapiens, there exist two phosphatidylethanolamine biosynthesis pathways. In the visualization, all enzymes that are dark green in colour are membrane-localized. The first pathway synthesizes phosphatidylethanolamine from ethanolamine via the Kennedy pathway. First, the cytosol-localized enzyme choline/ethanolamine kinase catalyzes the conversion of choline into phosphocholine. Second, choline-phosphate cytidylyltransferase, localized to the endoplasmic reticulum membrane, catalyzes the conversion of phosphocholine to CDP-choline. Last, choline/ethanolaminephosphotransferase catalyzes phosphatidylcholine biosynthesis from CDP-choline. It requires either magnesium or manganese ions as cofactors. Phosphatidylethanolamine is also synthesized from phosphatidylserine at the mitochondrial inner membrane by phosphatidylserine decarboxylase. Phosphatidylserine, itself, is synthesized using a base-exchange reaction with phosphatidylcholine. This reaction is catalyzed by phosphatidylserine synthase which is located in the endoplasmic reticulum membrane.

## Reactions among these elements
1. Ethanolamine + Adenosine triphosphate => O-Phosphoethanolamine + Adenosine diphosphate + Hydrogen Ion; catalyst: Choline/ethanolamine kinase (CHKA)
2. Cytidine triphosphate + O-Phosphoethanolamine => Pyrophosphate + CDP-ethanolamine; catalyst: Ethanolamine-phosphate cytidylyltransferase (PCYT2)

## Proteins
Choline/ethanolamine kinase (CHKB, Q9Y259); Ethanolamine-phosphate cytidylyltransferase (PCYT2, Q99447); PhosphatidylSerine SYnthase; Choline/EthanolaminePhosphoTransferase

## Genes in the diagram
CHKA, PTDSS1, PISD, CEPT1

## Metabolites
Adenosine diphosphate; Adenosine triphosphate; Carbon dioxide; CDP-ethanolamine; Choline; Cytidine monophosphate; Cytidine triphosphate; Ethanolamine; Hydrogen Ion; L-Serine; O-Phosphoethanolamine; Phosphatidylcholine; Pyrophosphate

## References
PMID 22791820, PMID 10893425, PMID 19915674, PMID 1618328, PMID 16554811, PMID 15489334, PMID 9083101, PMID 14702039